protein (wtscott31/megasphaera-mjr8396c-gem): sucrose biosynthesis III
Organism: Bifidobacterium adolescentis
4 reactions and 1 gene.

1. D-glucose-6-phosphate aldose-ketose-isomerase, EC 5.3.1.9
   D-glucose-6-phosphate <=> D-fructose-6-phosphate  (cytosol)
   Genes: WP_026647255.1
   KEGG R00771; MetaNetX MNXR106678

2. beta-D-Glucose 6-phosphate ketol-isomerase, EC 5.3.1.9
   beta-D-Glucose 6-phosphate <=> D-fructose-6-phosphate  (cytosol)
   Genes: WP_026647255.1

3. alpha-D-Glucose 6-phosphate ketol-isomerase, EC 5.3.1.9
   D-glucose-6-phosphate <=> beta-D-Glucose 6-phosphate  (cytosol)
   Genes: WP_026647255.1

4. alpha-D-Glucose 6-phosphate ketol-isomerase, EC 5.3.1.9
   6-O-phosphonato-alpha-D-glucopyranose <=> 6-O-phosphonato-beta-D-fructofuranose  (cytosol)
   Genes: WP_026647255.1